Organism: Buchnera aphidicola str. Sg (Schizaphis graminum)
Category: Metabolite Pathway / Metabolic
Propagated by homology from SMP0001902

Description:
GTP, produced in the nucleotide de novo biosyntheis pathway, interacts with a water molecule through a GTP cyclohydrolase resulting in a formate, hydrogen ion and a 7,8-dihydroneopterin 3'-triphosphate. The latter compound interacts with a water molecule through a dihydroneopterin triphosphate pyrophosphohydrolase resulting in the release of a pyrophosphate, a hydrogen ion and a 7,8-dihydroneopterin 3'-phosphate. The latter compound interacts with water spontaneously resulting in the release of a phosphate and a 7,8 dihydroneopterin. The latter compound interacts with a dihydroneopterin aldolase resulting in the release of a glycolaldehyde and a 6-hydroxymethyl-7,8-dihydropterin. This compound then is then diphosphorylated by reacting with a ATP driven 6-hydroxymethyl-7,8-dihydropterin pyrophosphokinase resulting in the release of a hydrogen ion, an AMP and 6-hydroxymethyl-7,8-dihydropterin diphosphate. GTP interacts with a cyclic pyranopterin monophosphate synthase resulting in the release of a diphosphate and a cyclic pyranopterin phosphate. The latter compound interacts with a thiocarboxylated small subunit of molybdopterin synthase (a protein) and a water molecule through a molybdopterin synthase resulting in the release of 4 hydrogen ions, 2 small subunits of molybdopterin synthase and a molybdopterin. The molybdopterin interacts with an ATP and a hydrogen ion through a molybdopterin adenylyltransferase resulting in the release of a diphosphate and a molybdopterin adenine dinucleotide. The latter compound is then metabolized by a hydrogen ion and a molybdate through a molybdopterin molybdenumtransferase resulting in the release of an AMP, a water molecule and a molybdopterin cofactor. The molybdopterin cofactor can procede to the guanylyl molybdenum cofactor biosynthesis pathway or it can be metabolized into a cytidylyl molybdenum cofactor by interacting with a CTP and a hydrogen ion through a molybdenym cofactor cytidylyltransferase resulting in the release of a pyrophosphate and a cytidyllyl molybdenum cofactor

Pathway: GTP Degradation and Molybdenum Cofactor Biosynthesis (SMP0464195)